One subsystem of Model Exported from COBRA Toolbox (emilpaulitz/PCM), a genome-scale metabolic model of an organism or community that the file does not name: 4 reactions and 5 genes.

- S-4-Amino-5-oxopentanoate => 5-Aminolevulinate in the chloroplast. (S)-4-Amino-5-oxopentanoate 4,5-aminomutase (EC 5.4.3.8), encoded by ATBla_1_3G44500 or ATBla_1_5G62210.
- 2 5-Aminolevulinate => 2 H2O, water + H+, proton + Porphobilinogen in the chloroplast. porphobilinogen synthase (EC 4.2.1.24), encoded by ATBla_1_1G62130.
- H2O, water + 4 Porphobilinogen => 4 Ammonia + Hydroxymethylbilane in the chloroplast. uroporphyrinogen I synthetase d0 (EC 2.5.1.61), encoded by ATBla_1_5G17020.
- Hydroxymethylbilane <=> H2O, water + Uroporphyrinogen_III in the chloroplast. URO-synthase_d0 (EC 4.2.1.75), encoded by ATBla_1_2G26010.

Subsystem: MetaCyc:tetrapyrrole biosynthesis I (from glutamate)